Methane metabolism in Rhodobacter capsulatus (strain ATCC BAA-309 / NBRC 16581 / SB1003)
Subsystem of Path2Models BMID000000141391, a genome-scale metabolic model of Rhodobacter capsulatus (strain ATCC BAA-309 / NBRC 16581 / SB1003). It holds 31 reactions and 69 genes.
The model assigns no subsystems; reactions are grouped by the KEGG pathway of their KEGG reaction, so a group may be only a fragment of its pathway. Arrows are two-way because the pipeline did not curate directions.

1. D-fructose-1,6-bisphosphate D-glyceraldehyde-3-phosphate-lyase (glycerone-phosphate-forming), EC 4.1.2.13
   D-fructofuranose 1,6-bisphosphate(4-) ⇌ D-glyceraldehyde 3-phosphate + glycerone phosphate  (intracellular)
   Genes: RCAP_RS08460 or fba or MetaCyc_GJIY_1732_MONOMER or MetaCyc_GJIY_1855_MONOMER
   KEGG R01068, R01070

2. ATP:D-fructose-6-phosphate 1-phosphotransferase, EC 2.7.1.11
   H(+) + D-fructofuranose 1,6-bisphosphate(4-) + ADP ⇌ ATP + beta-D-fructofuranose 6-phosphate(2-)  (intracellular)
   Genes: RCAP_RS05680 or RCAP_RS09100 or glpX or MetaCyc_GJIY_1157_MONOMER
   KEGG R00756, R04779

3. D-Fructose-1,6-bisphosphate 1-phosphohydrolase, EC 3.1.3.11
   H2O + D-fructofuranose 1,6-bisphosphate(4-) ⇌ beta-D-fructofuranose 6-phosphate(2-) + phosphate  (intracellular)
   Genes: RCAP_RS09100 or glpX or RCAP_RS05680 or MetaCyc_GJIY_1859_MONOMER or MetaCyc_GJIY_3102_MONOMER
   KEGG R00762, R04780

4. 3-Phosphoserine:2-oxoglutarate aminotransferase, EC 2.6.1.52
   2-oxoglutarate + O-phospho-L-serine ⇌ 3-phospho-hydroxypyruvate + L-glutamate  (intracellular)
   Genes: RCAP_RS17050 or MetaCyc_GJIY_3497_MONOMER
   KEGG R04173

5. 3-Phospho-D-glycerate:NAD+ 2-oxidoreductase, EC 1.1.1.95
   H(+) + NADH(2-) + 3-phospho-hydroxypyruvate ⇌ 3-phospho-D-glycerate + NAD(+)  (intracellular)
   Genes: serA or MetaCyc_GJIY_3498_MONOMER
   KEGG R01513

6. 2-Phospho-D-glycerate 2,3-phosphomutase, EC 5.4.2.1, 5.4.2.4
   3-phospho-D-glycerate ⇌ 2-phospho-D-glycerate  (intracellular)
   Genes: gpmI or MetaCyc_GJIY_2086_MONOMER or MetaCyc_GJIY_77_MONOMER
   KEGG R01518

7. 2-phospho-D-glycerate hydro-lyase (phosphoenolpyruvate-forming), EC 4.2.1.11
   H2O + phosphoenolpyruvate ⇌ 2-phospho-D-glycerate  (intracellular)
   Genes: eno or MetaCyc_GJIY_1740_MONOMER
   KEGG R00658

8. ATP:(R)-glycerate 2-phosphotransferase, EC 2.7.1.165, 2.7.1.31
   H(+) + 2-phospho-D-glycerate + ADP ⇌ D-glycerate + ATP  (intracellular)
   Genes: MetaCyc_GJIY_2651_MONOMER
   KEGG R08572

9. D-Glycerate:NAD+ 2-oxidoreductase, EC 1.1.1.26, 1.1.1.29, 1.1.1.79, 1.1.1.81
   H(+) + NADH(2-) + 3-hydroxypyruvate ⇌ D-glycerate + NAD(+)  (intracellular)
   Genes: RCAP_RS04000 or RCAP_RS12950 or RCAP_RS02650
   KEGG R01388

10. (S)-malate:NAD+ oxidoreductase, EC 1.1.1.299, 1.1.1.37, 1.1.1.38
   H(+) + NADH(2-) + oxaloacetate ⇌ NAD(+) + (S)-malate  (intracellular)
   Genes: mdh or MetaCyc_GJIY_731_MONOMER
   KEGG R00342

11. (S)-Malate:CoA ligase (ADP-forming), EC 6.2.1.9
   CoA + ATP + (S)-malate ⇌ (S)-malyl-CoA + ADP + phosphate  (intracellular)
   Genes: RCAP_RS03650 or MetaCyc_GJIY_734_MONOMER
   KEGG R01256

12. (3S)-3-carboxy-3-hydroxypropanoyl-CoA glyoxylate-lyase (acetyl-CoA-forming), EC 4.1.3.24
   acetyl-CoA(4-) + glyoxylate ⇌ (S)-malyl-CoA  (intracellular)
   Genes: RCAP_RS15635 or MetaCyc_GJIY_3208_MONOMER
   KEGG R00473

13. Formate:NAD+ oxidoreductase, EC 1.2.1.2
   formate + NAD(+) ⇌ NADH(2-) + CO(2)  (intracellular)
   Genes: RCAP_RS14990 or fdhF or RCAP_RS15005 or RCAP_RS15010 or MetaCyc_GJIY_3073_MONOMER or MetaCyc_GJIY_3075_MONOMER or MetaCyc_GJIY_3076_MONOMER or MetaCyc_GJIY_3077_MONOMER
   KEGG R00519

14. pyruvate:ferredoxin 2-oxidoreductase (CoA-acetylating), EC 1.2.7.-, 1.2.7.1
   H(+) + CO(2) + reduced ferredoxin + acetyl-CoA(4-) ⇌ CoA + oxidized ferredoxin + pyruvate  (intracellular)
   Genes: lpdA or lpdA or RCAP_RS08440 or RCAP_RS08445 or pdhA or RCAP_RS10945 or pflB or nifJ
   KEGG R01196

15. ATP:pyruvate,water phosphotransferase, EC 2.7.9.2
   H2O + pyruvate + ATP ⇌ 2 H(+) + AMP + phosphoenolpyruvate + phosphate  (intracellular)
   Genes: RCAP_RS02140 or pyk
   KEGG R00199

16. phosphate:oxaloacetate carboxy-lyase (adding phosphate;phosphoenolpyruvate-forming), EC 4.1.1.31
   H(+) + oxaloacetate + phosphate ⇌ CO(2) + H2O + phosphoenolpyruvate  (intracellular)
   Genes: RCAP_RS14045
   KEGG R00345

17. formate:NADP+ oxidoreductase, EC 1.2.1.2, 1.2.1.43
   formate + NADP(+) ⇌ CO(2) + NADPH  (intracellular)
   Genes: RCAP_RS14990 or fdhF or RCAP_RS15005 or RCAP_RS15010
   KEGG R00134

18. S-(hydroxymethyl)glutathione dehydrogenase, EC 1.-.-.-, 1.1.1.284
   H(+) + NADH(2-) + S-formylglutathionate(1-) ⇌ S-(hydroxymethyl)glutathione(1-) + NAD(+)  (intracellular)
   Genes: RCAP_RS04350
   KEGG R06983

19. S-(hydroxymethyl)glutathione synthase, EC 4.4.1.22
   formaldehyde + glutathione ⇌ S-(hydroxymethyl)glutathione(1-)  (intracellular)
   KEGG R06982

20. methanol:NAD+ oxidoreductase, EC 1.1.1.244
   H(+) + NADH(2-) + formaldehyde ⇌ methanol + NAD(+)  (intracellular)
   Genes: katG
   KEGG R00605

21. Methanol:oxygen oxidereductase, EC 1.1.3.13
   hydrogen peroxide + formaldehyde ⇌ methanol + dioxygen  (intracellular)
   Genes: katG
   KEGG R00608

22. methanol:ferricytochrome-c oxidoreductase, EC 1.1.2.7
   2 H(+) + 2 ferrocytochrome c + formaldehyde ⇌ methanol + 2 ferricytochrome c  (intracellular)
   Genes: katG
   KEGG R01146

23. O-phospho-L-serine phosphohydrolase, EC 3.1.3.2, 3.1.3.26, 3.1.3.3, 3.1.3.8
   H2O + O-phospho-L-serine ⇌ L-serine + phosphate  (intracellular)
   Genes: serB or MetaCyc_GJIY_3496_MONOMER
   KEGG R00582

24. L-Serine:glyoxylate aminotransferase, EC 2.6.1.45
   L-serine + glyoxylate ⇌ glycine + 3-hydroxypyruvate  (intracellular)
   Genes: RCAP_RS15370 or glyA or MetaCyc_GJIY_3151_MONOMER
   KEGG R00588

25. 5,10-Methylenetetrahydrofolate:glycine hydroxymethyltransferase, EC 2.1.2.1
   (6R)-5,10-methylenetetrahydrofolate + H2O + glycine ⇌ L-serine + (6S)-5,6,7,8-tetrahydrofolate  (intracellular)
   Genes: glyA or gcvT or MetaCyc_GJIY_449_MONOMER
   KEGG R00945

26. 5,10-methylenetetrahydromethanopterin:glycine hydroxymethyltransferase, EC 2.1.2.-, 2.1.2.1
   H2O + glycine + 5,10-methylenetetrahydromethanopterin(3-) ⇌ L-serine + 5,6,7,8-tetrahydromethanopterin(3-)  (intracellular)
   Genes: glyA
   KEGG R09099

27. ATP:acetate phosphotransferase, EC 2.7.2.1, 2.7.2.15
   acetyl phosphate(2-) + ADP ⇌ acetate + ATP  (intracellular)
   Genes: RCAP_RS10960 or RCAP_RS16665 or MetaCyc_GJIY_846_MONOMER or MetaCyc_GJIY_2242_MONOMER or MetaCyc_GJIY_3417_MONOMER
   KEGG R00315

28. Acetate:CoA ligase (AMP-forming), EC 6.2.1.1
   diphosphate(3-) + AMP + acetyl-CoA(4-) ⇌ CoA + acetate + ATP  (intracellular)
   Genes: acs or acs or acs or MetaCyc_GJIY_2154_MONOMER or MetaCyc_GJIY_2656_MONOMER or MetaCyc_GJIY_2899_MONOMER
   KEGG R00235

29. S-Formylglutathione hydrolase, EC 3.1.2.12
   H2O + S-formylglutathionate(1-) ⇌ H(+) + formate + glutathione  (intracellular)
   Genes: fghA or MetaCyc_GJIY_883_MONOMER
   KEGG R00527

30. Trimethylamine methyltransferase, EC 2.1.1.247, 2.1.1.250
   methyl-CoM(1-) + dimethylaminium ⇌ trimethylamine + coenzyme M  (intracellular)
   Genes: RCAP_RS08810
   KEGG R09124

31. acetyl-CoA:phosphate acetyltransferase, EC 2.3.1.8
   CoA + acetyl phosphate(2-) ⇌ acetyl-CoA(4-) + phosphate  (intracellular)
   Genes: MetaCyc_GJIY_845_MONOMER
   KEGG R00230